Pathway: Carbapenem biosynthesis - Amycolatopsis sp. CA-230715
KEGG pathway amyz00332
Organism: Amycolatopsis sp. CA-230715 (Prokaryotes > Bacteria > Actinomycetota > Amycolatopsis)
Derived from the reference map by orthology, which does not show that the pathway is active here.
Only part of this genome's gene assignments is listed here.
Class: Metabolism > Biosynthesis of other secondary metabolites

## Reactions
- L-Glutamate => L-Glutamyl 5-phosphate. ATP + L-Glutamate <=> ADP + L-Glutamyl 5-phosphate (R00239, EC 2.7.2.11). Catalysed by glutamate 5-kinase: proB (HUW46_00793).
- L-Glutamyl 5-phosphate => L-Glutamate 5-semialdehyde. L-Glutamate 5-semialdehyde + Orthophosphate + NADP+ <=> L-Glutamyl 5-phosphate + NADPH + H+ (R03313, EC 1.2.1.41). Catalysed by glutamate-5-semialdehyde dehydrogenase: proA_1 (HUW46_01963).
